One subsystem of bsubtilis (hollowjellyfish0405/GEM-Analysis-gapseq-AlphaGEM-Zebrafish), a genome-scale metabolic model of an organism or community that the file does not name: 8 reactions and 5 genes.

1. ATP:2-dehydro-3-deoxy-D-gluconate 6-phosphotransferase, EC 2.7.1.178, 2.7.1.45
   ATP + 2-keto-3-deoxygluconate -> H+ + ADP + 2-Keto-3-deoxy-6-phosphogluconate  (cytosol)
   Genes: sp_P50845_P50845

2. 2-dehydro-3-deoxy-D-gluconate-6-phosphate D-glyceraldehyde-3-phosphate-lyase, EC 4.1.2.55, 4.1.2.14
   2-Keto-3-deoxy-6-phosphogluconate <-> Pyruvate + Glyceraldehyde3-phosphate  (cytosol)
   Genes: sp_P50846_P50846

3. 2-dehydro-3-deoxy-D-galactonate-6-phosphate D-glyceraldehyde-3-phosphate-lyase (pyruvate-forming), EC 4.1.2.55, 4.1.2.14
   2-Dehydro-3-deoxy-D-galactonate 6-phosphate <-> Pyruvate + Glyceraldehyde3-phosphate  (cytosol)
   Genes: sp_P50846_P50846

4. D-4-Hydroxy-2-oxoglutarate glyoxylate-lyase, EC 4.1.2.55, 4.1.2.14
   (2R)-2-hydroxy-4-oxopentanedioate <-> Pyruvate + Glyoxalate  (cytosol)
   Genes: sp_Q9KWU4_Q9KWU4 or sp_P50846_P50846

5. 2-Dehydro-3-deoxy-D-gluconate:NAD+ 5-oxidoreductase, EC 1.1.1.125
   NAD + 2-keto-3-deoxygluconate <-> H+ + NADH + 2,5-Diketo-3-deoxy-D-gluconate  (cytosol)
   Genes: sp_P50842_P50842

6. 5-Dehydro-4-deoxy-D-glucuronate ketol-isomerase, EC 5.3.1.17
   5-Dehydro-4-deoxy-D-glucuronate <-> 2,5-Diketo-3-deoxy-D-gluconate  (cytosol)
   Genes: sp_P50843_P50843

7. 4-deoxy-L-threo-5-hexulose uronate isomerase, EC 5.3.1.17
   5-keto-4-deoxyuronate <-> 2,5-diketo-3-deoxygluconate  (cytosol)
   Genes: sp_P50843_P50843

8. ATP:2-dehydro-3-deoxy-D-gluconate 6-phosphotransferase, EC 2.7.1.178, 2.7.1.45
   ATP + 2-keto-3-deoxygluconate -> H+ + ADP + 2-Dehydro-3-deoxy-D-galactonate 6-phosphate  (cytosol)
   Genes: sp_P50845_P50845

Subsystem: 4-deoxy-L-threo-hex-4-enopyranuronate degradation